Cysteine Metabolism in an organism or community that the file does not name
Subsystem of SRR9220350.asm1 (Gibbons-Lab/2021_microbiome_course_data), a genome-scale metabolic model of an organism or community that the file does not name. It holds 20 reactions and 38 genes.
The model file names no subsystems; reactions are grouped by the subsystem or pathway that their identifiers have in BiGG, VMH, KEGG or MetaCyc, so a group may be only a fragment of its pathway.

- 3-Sulfino-L-alanine + 2-Oxoglutarate + H+ <=> 3-Sulfinopyruvate + L-Glutamate in the cytosol. 3-sulfino-alanine transaminase (irreversible) (EC 2.6.1.1), encoded by k141_15_20 or k141_168_47 or k141_85_8. MetaNetX MNXR94980.
- Cys Gly + H2O => L-Cysteine + Glycine in the cytosol. Alanyl aminopeptidase (cys-gly) (EC 3.4.11.1, 3.4.11.2, 3.4.11.23, 3.4.13.-, 3.4.13.18), encoded by k141_146_43 or k141_146_50 or k141_15_24 or k141_220_124 or k141_47_45 or k141_51_99 or (k141_220_124 and k141_227_35). Rhea 28783, 28784; KEGG R00899; MetaNetX MNXR95828.
- L-Cysteine + H2O => Hydrogen sulfide + Ammonium + Pyruvate in the cytosol. Cysteine Desulfhydrase (EC 4.4.1.1, 4.4.1.28, 4.4.1.8), encoded by k141_147_29 or k141_202_113 or k141_42_45 or k141_46_59 or k141_88_48. Rhea 24931, 24932; KEGG R00782; MetaNetX MNXR96994.
- O-Acetyl-L-serine + Hydrogen sulfide => Acetate + L-Cysteine + H+ in the cytosol. Cysteine synthase (EC 2.5.1.47, 2.5.1.65), encoded by k141_34_4 or k141_54_4. Rhea 14829, 14830; KEGG R00897; MetaNetX MNXR97007.
- L-Cysteine <=> L-Alanine + Sulfur in the cytosol. Cysteine desulfurase, encoded by k141_146_50. MetaNetX MNXR138195.
- 2-Oxoglutarate + L-Cysteine => L-Glutamate + Mercaptopyruvate in the cytosol. Cysteine transaminase (EC 2.6.1.1, 2.6.1.3), encoded by k141_15_20 or k141_168_47 or k141_190_20 or k141_51_21 or k141_85_8. Rhea 17441, 17442; KEGG R00895, R00896; MetaNetX MNXR96990.
- Hydrogen cyanide + Mercaptopyruvate => H+ + Pyruvate + Thiocyanate in the cytosol. 3-mercaptopyruvate sulfurtransferase (EC 2.8.1.2), encoded by k141_130_86 or k141_146_41. Rhea 21740, 21741; KEGG R03106; MetaNetX MNXR138585.
- O-Acetyl-L-serine + Hydrogen sulfide => Acetate + L-Cysteine + H+ in the cytosol. Cysteine synthase (EC 2.5.1.47, 2.5.1.65), encoded by k141_54_4. Rhea 14829, 14830; KEGG R00897; MetaNetX MNXR97007.
- 3-Sulfino-L-alanine + 2-Oxoglutarate + H+ => 3-Sulfinopyruvate + L-Glutamate in the cytosol. ASPA2, encoded by k141_190_20.
- D-Cysteine + H2O => Hydrogen sulfide + Ammonium + Pyruvate in the cytosol. D-cysteine desulfhydrase (EC 4.4.1.15), encoded by k141_88_48. Rhea 11268, 11269; KEGG R01874; MetaNetX MNXR96992.
- ATP + GTP + H2O + Sulfate => Adenosine 5'-phosphosulfate + GDP + Phosphate + Diphosphate in the cytosol. Sulfate adenyltransferase (EC 2.7.7.4), encoded by k141_102_118 and k141_102_119. MetaNetX MNXR104241.
- Adenosine 5'-phosphosulfate + ATP => ADP + H+ + 3'-Phosphoadenylyl sulfate in the cytosol. Adenylyl-sulfate kinase (EC 2.7.1.25), encoded by k141_102_117 or k141_102_118 or (k141_102_118 and k141_102_119). Rhea 24152, 24153; KEGG R00509; MetaNetX MNXR95159.
- 3'-Phosphoadenylyl sulfate + Reduced thioredoxin => 2 H+ + Adenosine 3',5'-bisphosphate + Sulfite + Oxidized thioredoxin in the cytosol. Phosphoadenylyl-sulfate reductase (thioredoxin) (EC 1.8.4.8), encoded by k141_146_104 or k141_170_17 or k141_190_22 or k141_201_17 or k141_44_117 or (k141_146_104 and k141_201_17) or (k141_170_17 and k141_201_17). KEGG R02021; MetaNetX MNXR102376.
- H2O + Adenosine 3',5'-bisphosphate => AMP + Phosphate in the cytosol. 3',5'-bisphosphate nucleotidase (EC 3.1.3.7, 3.1.3.97), encoded by k141_102_111 or k141_220_86. Rhea 10040, 10041; KEGG R00188; MetaNetX MNXR96321.
- 5 H+ + 3 NADPH + Sulfite => 3 H2O + Hydrogen sulfide + 3 NADP+ in the cytosol. Sulfite reductase (NADPH2) (EC 1.8.1.2), encoded by k141_201_15 or k141_201_16 or (k141_201_15 and k141_201_16). Rhea 13801, 13802; KEGG R00858; MetaNetX MNXR104650.
- Glutaredoxin (reduced) + 3'-Phosphoadenylyl sulfate => Glutaredoxin (oxidized) + 2 H+ + Adenosine 3',5'-bisphosphate + Sulfite in the cytosol. Phosphoadenylyl-sulfate reductase (glutaredoxin) (EC 1.8.4.8), encoded by k141_201_17 or k141_202_17 or k141_42_13 or k141_71_59 or (k141_13_176 and k141_201_17) or (k141_201_17 and k141_202_17) or (k141_201_17 and k141_42_13) or (k141_201_17 and k141_71_59). MetaNetX MNXR102377.
- Acetyl-CoA + L-Serine <=> O-Acetyl-L-serine + CoA in the cytosol. Serine O-acetyltransferase (EC 2.3.1.30), encoded by k141_202_14. Rhea 24560, 24561; KEGG R00586; MetaNetX MNXR104275.
- O-Acetyl-L-serine + Reduced thioredoxin + Thiosulfate => Acetate + L-Cysteine + H+ + Sulfite + Oxidized thioredoxin in the cytosol. Cysteine synthase  Thiosulfate (EC 2.5.1.47, 2.5.1.49, 4.2.99.8), encoded by k141_34_4 or k141_54_4. KEGG R04859; MetaNetX MNXR95636.
- O-Acetyl-L-serine + Thiosulfate => Acetate + S-Sulfo-L-cysteine in the cytosol. O-acetyl-L-serine sulfhydrylase (EC 2.5.1.47), encoded by k141_147_29 or k141_34_4 or k141_54_4. Rhea 30891, 30892; KEGG R03132; MetaNetX MNXR95415.
- 2 Reduced glutathione + S-Sulfo-L-cysteine => L-Cysteine + Oxidized glutathione + H+ + Sulfite in the cytosol. S-sulfo-L-cysteine sulfite lyase, no gene assigned. MetaNetX MNXR104299.